One subsystem of phaeogem Ectocarpus sp6 SP, a genome-scale metabolic model of Ectocarpus: 5 reactions and 21 genes.

1. UTP:ammonia ligase(ADP-forming)
   ATP + UTP + L-glutamine + H2O => 2 H+ + ADP + phosphate + CTP + L-glutamate  (cytosol)
   Genes: (Ecto_sp6_S_contig78_16894_1) or (Ecto_sp6_S_contig74_16556_1) or (Ecto_sp6_S_contig7_15890_1) or (Ecto_sp6_S_contig2_5990_1)

2. nucleoside-diphosphatase
   UDP + H2O => phosphate + UMP + H+  (cytosol)
   Genes: (Ecto_sp6_S_contig106_1029_1) or (Ecto_sp6_S_contig126_2475_1) or (Ecto_sp6_S_contig16_4540_1) or (Ecto_sp6_S_contig24_7489_1) or (Ecto_sp6_S_contig118_1862_1) or (Ecto_sp6_S_contig25_7764_1)

3. Uridine 5'-monophosphate phosphohydrolase
   UMP + H2O => uridine + phosphate  (cytosol)
   Genes: (Ecto_sp6_S_contig21_6543_1) or (Ecto_sp6_S_contig160_4624_1) or (Ecto_sp6_S_contig4_11446_1) or (Ecto_sp6_S_contig86_17737_1) or (Ecto_sp6_S_contig20_6248_1) or (Ecto_sp6_S_contig146_3845_1) or (Ecto_sp6_S_contig3_8798_1) or (Ecto_sp6_S_contig36_10554_1) or (Ecto_sp6_S_contig40_11763_1) or (Ecto_sp6_S_contig30_9266_1) or (Ecto_sp6_S_contig19_5406_1)

4. nucleoside-diphosphatase
   CDP + H2O => phosphate + CMP + H+  (cytosol)
   Genes: (Ecto_sp6_S_contig16_4540_1) or (Ecto_sp6_S_contig126_2475_1) or (Ecto_sp6_S_contig24_7489_1) or (Ecto_sp6_S_contig106_1029_1) or (Ecto_sp6_S_contig118_1862_1) or (Ecto_sp6_S_contig25_7764_1)

5. Cytidine-5'-monophosphate phosphohydrolase
   CMP + H2O => cytidine + phosphate  (cytosol)
   Genes: (Ecto_sp6_S_contig20_6248_1) or (Ecto_sp6_S_contig160_4624_1) or (Ecto_sp6_S_contig21_6543_1) or (Ecto_sp6_S_contig146_3845_1) or (Ecto_sp6_S_contig4_11446_1) or (Ecto_sp6_S_contig86_17737_1) or (Ecto_sp6_S_contig3_8798_1) or (Ecto_sp6_S_contig36_10554_1) or (Ecto_sp6_S_contig40_11763_1) or (Ecto_sp6_S_contig30_9266_1) or (Ecto_sp6_S_contig19_5406_1)

Subsystem: UTP and CTP dephosphorylation I